Reactions with no subsystem in an organism or community that the file does not name
Subsystem of SRR22360818_bin.14 (ParkinsonLab/Chicken_microbiome), a genome-scale metabolic model of an organism or community that the file does not name. It holds 96 reactions.

reaction | equation | compartment | EC | gene rule | PMID
D-glucose-6-phosphate aldose-ketose-isomerase | D-glucose-6-phosphate ⇌ D-fructose-6-phosphate | cytosol | 5.3.1.9 | - | -
Carbamoyl-phosphate:putrescine carbamoyltransferase | Putrescine + Carbamoylphosphate ⇌ H+ + Phosphate + N-Carbamoylputrescine | cytosol | 2.1.3.6 | - | -
b-ketoacyl synthetase (Iso-C17:0) | 17 H+ + 12 NADPH + 6 Malonyl-CoA + Isovaleryl-CoA → 5 H2O + 6 CO2 + 12 NADP + 7 CoA + fa11 | cytosol | - | - | -
FACOAL170(ISO) | ATP + CoA + fa11 → AMP + PPi + fa11coa | cytosol | 6.2.1.3 | - | -
isoheptadecanoyl-glycerol-3-phosphate O-acyltransferase | Glycerol-3-phosphate + fa11coa → CoA + 1-isoheptadecanoyl-sn-glycerol 3-phosphate | cytosol | 2.3.1.15 | - | -
isoheptadecanoyl-1-acylglycerol-3-phosphate O-acyltransferase | fa11coa + 1-isoheptadecanoyl-sn-glycerol 3-phosphate → H+ + CoA + 1,2-diisoheptadecanoyl-sn-glycerol 3-phosphate | cytosol | 2.3.1.51 | - | -
isoheptadecanoyl-phosphatidate cytidylyltransferase | CTP + 1,2-diisoheptadecanoyl-sn-glycerol 3-phosphate ⇌ H+ + PPi + CDP-1,2-diisoheptadecanoylglycerol | cytosol | 2.7.7.41 | - | -
isoheptadecanoyl-CDPdiacylglycerol-serine O-phosphatidyltransferase | L-Serine + CDP-1,2-diisoheptadecanoylglycerol → 2 H+ + CMP + Diisoheptadecanoylphosphatidylserine | cytosol | 2.7.8.8 | - | -
isoheptadecanoyl-phosphatidylserine decarboxylase | 2 H+ + Diisoheptadecanoylphosphatidylserine ⇌ CO2 + Diisoheptadecanoylphosphatidylethanolamine | cytosol | 4.1.1.65 | - | -
Bacterial Gram-positive biomass reaction | 36.5026 H2O + 41.3099 ATP + 0.0434226 UTP + 0.00516549 NAD + 0.00516549 NADP + 0.302882 L-Glutamate + 0.302882 L-Glutamine + 0.0652348 GTP + 0.00516549 CoA + 0.172125 L-Aspartate + 0.0401911 CTP + 0.25153 L-Serine + 0.0632392 L-Tryptophan + 0.204458 L-Phenylalanine + 0.128856 L-Tyrosine + 0.0660921 L-Cysteine + 0.224428 L-Arginine + 0.0142772 dATP + 0.21682 L-Threonine + 0.00516549 10-Formyltetrahydrofolate + 0.02779 dGTP + 0.00729432 Sulfate + 0.0142772 TTP + 0.02779 dCTP + 0.31049 L-Alanine + 0.375631 L-Lysine + 0.0950965 L-Histidine + 0.186865 L-Proline + 0.00729432 Co2+ + 0.357087 L-Valine + 0.313819 L-Isoleucine + 0.475007 Glycine + 0.00516549 S-Adenosyl-L-methionine + 0.172125 L-Asparagine + 0.403209 L-Leucine + 0.131709 L-Methionine + 0.00729432 Fe2+ + 0.00729432 fe3 + 0.00729432 Ca2+ + 0.00729432 Cu2+ + 0.00729432 Zn2+ + 0.00729432 Mg + 0.00729432 K+ + 0.00729432 Cl- + 0.00729432 Mn2+ + 0.00516549 GSH + 0.00516549 FAD + 0.00516549 TPP + 0.00516549 ACP + 0.00516549 Putrescine + 0.00516549 Spermidine + 0.00516549 5-Methyltetrahydrofolate + 0.00516549 Pyridoxal phosphate + 0.00516549 Tetrahydrofolate + 0.00516549 Riboflavin + 0.00516549 Heme + 0.00516549 Calomide + 0.00516549 Siroheme + 0.00868944 Phosphatidylglycerol dioctadecanoyl + 0.00868944 Stearoylcardiolipin (B. subtilis) + 0.00868944 Diisoheptadecanoylphosphatidylglycerol + 0.00868944 Isoheptadecanoylcardiolipin (B. subtilis) + 0.00868944 Dianteisoheptadecanoylphosphatidylglycerol + 0.00868944 Anteisoheptadecanoylcardiolipin (B. subtilis) + 0.00868944 phosphatidylethanolamine dioctadecanoyl + 0.00868944 Dianteisoheptadecanoylphosphatidylethanolamine + 0.00868944 Diisoheptadecanoylphosphatidylethanolamine + 0.00189231 Bactoprenyl diphosphate + 0.00189231 tcam + 0.00189231 Peptidoglycan polymer (n subunits) + 0.00189231 glycerol teichoic acid (n=45), linked, unsubstituted + 0.00189231 glycerol teichoic acid (n=45), linked, D-ala substituted + 0.00189231 glycerol teichoic acid (n=45), linked, glucose substituted + 0.00189231 Stearoyllipoteichoic acid (n=24), linked, unsubstituted + 0.00189231 Isoheptadecanoyllipoteichoic acid (n=24), linked, unsubstituted + 0.00189231 Anteisoheptadecanoyllipoteichoic acid (n=24), linked, unsubstituted + 0.00189231 Stearoyllipoteichoic acid (n=24), linked, glucose substituted + 0.00189231 Isoheptadecanoyllipoteichoic acid (n=24), linked, glucose substituted + 0.00189231 Anteisoheptadecanoyllipoteichoic acid (n=24), linked, glucose substituted + 0.00189231 Stearoyllipoteichoic acid (n=24), linked, N-acetyl-D-glucosamine + 0.00189231 Isoheptadecanoyllipoteichoic acid (n=24), linked, N-acetyl-D-glucosamine + 0.00189231 Anteisoheptadecanoyllipoteichoic acid (n=24), linked, N-acetyl-D-glucosamine + 0.00189231 Stearoyllipoteichoic acid (n=24), linked, D-alanine substituted + 0.00189231 Isoheptadecanoyllipoteichoic acid (n=24), linked, D-alanine substituted + 0.00189231 Anteisoheptadecanoyllipoteichoic acid (n=24), linked, D-alanine substituted → 41.257 H+ + 41.257 ADP + 0.285898 PPi + 41.2497 Phosphate + 0.00516549 apo-ACP + 0.00516549 Dimethylbenzimidazole + 0.00516549 Cobinamide + 0.00756924 Peptidoglycan polymer (n-1 subunits) + Biomass | cytosol | - | - | -
Teichoic acid (unsubstituted) export | Peptidoglycan polymer (n-1 subunits) + Prenol-45n teichoic acid ⇌ H+ + glycerol teichoic acid (n=45), linked, unsubstituted + Undecaprenylphosphate | cytosol | 7.5.2.4, 3.6.3.40 | - | -
Teichoic acid (glucose substituted) export | Peptidoglycan polymer (n-1 subunits) + Prenol-45n teichoic acid-glucose substituted ⇌ H+ + glycerol teichoic acid (n=45), linked, glucose substituted + Undecaprenylphosphate | cytosol | 7.5.2.4, 3.6.3.40 | - | -
Teichoic acid (D-alanine substituted) export | Peptidoglycan polymer (n-1 subunits) + Prenol-45n teichoic acid-alanine substituted ⇌ H+ + glycerol teichoic acid (n=45), linked, D-ala substituted + Undecaprenylphosphate | cytosol | 7.5.2.4, 3.6.3.40 | - | -
Peptidoglycan subunit synthesis | Undecaprenyl-diphospho-N-acetylmuramoyl--N-acetylglucosamine-L-ala-D-glu-meso-2-6-diaminopimeloyl-D-ala-D-ala + Peptidoglycan polymer (n-1 subunits) ⇌ Bactoprenyl diphosphate + Peptidoglycan polymer (n subunits) | cytosol | - | - | -
isoheptadecanoyl-CDPdiacylglycerol:sn-glycerol-3-phosphate 3-phosphatidyltransferase | Glycerol-3-phosphate + CDP-1,2-diisoheptadecanoylglycerol ⇌ CMP + Diisoheptadecanoylphosphatidylglycerophosphate | cytosol | 2.7.8.5 | - | -
isoheptadecanoyl-Phosphatidylglycerophosphate phosphohydrolase | H2O + Diisoheptadecanoylphosphatidylglycerophosphate → H+ + Phosphate + Diisoheptadecanoylphosphatidylglycerol | cytosol | 3.1.3.27 | - | -
isoheptadecanoyl-cardiolipin synthase | 2 Diisoheptadecanoylphosphatidylglycerol ⇌ Glycerol + Isoheptadecanoylcardiolipin (B. subtilis) | cytosol | - | - | -
stearoyl-cardiolipin synthase | 2 Phosphatidylglycerol dioctadecanoyl ⇌ Glycerol + Stearoylcardiolipin (B. subtilis) | cytosol | - | - | -
anteisoheptadecanoyl-cardiolipin synthase | 2 Dianteisoheptadecanoylphosphatidylglycerol ⇌ Glycerol + Anteisoheptadecanoylcardiolipin (B. subtilis) | cytosol | - | - | -
sn-Glycerol-3-phosphate:D-glucose 6-phosphotransferase | beta-D-Glucose + Glycerol-3-phosphate ⇌ Glycerol + beta-D-Glucose 6-phosphate | cytosol | 2.7.1.142 | - | -
isoheptadecanoyl-phosphatidic acid phosphatase | H2O + 1,2-diisoheptadecanoyl-sn-glycerol 3-phosphate → H+ + Phosphate + 1,2-Diisoheptadecanoyl-sn-glycerol | cytosol | 3.1.3.4 | - | -
isoheptadecanoyl-UDP-glucosyltransferase (monoglucosyl) | UDP-glucose + 1,2-Diisoheptadecanoyl-sn-glycerol ⇌ UDP + Monoglucosyl-1,2 diisoheptadecanoylglycerol | cytosol | - | - | -
isoheptadecanoyl-UDP-glucosyltransferase (diglucosyl) | UDP-glucose + Monoglucosyl-1,2 diisoheptadecanoylglycerol ⇌ UDP + Diglucosyl-1,2 diisoheptadecanoylglycerol | cytosol | - | - | -
isoheptadecanoyl-lipoteichoic acid synthesis (n=24), linked, unsubstituted | 24 CDPglycerol + Diglucosyl-1,2 diisoheptadecanoylglycerol ⇌ 24 H+ + 24 CMP + Isoheptadecanoyllipoteichoic acid (n=24), linked, unsubstituted | cytosol | 2.7.8.12 | - | -
isoheptadecanoyl-lipoteichoic acid synthesis (n=24), linked, glucose substituted | 24 UDP-glucose + Isoheptadecanoyllipoteichoic acid (n=24), linked, unsubstituted ⇌ 24 UDP + Isoheptadecanoyllipoteichoic acid (n=24), linked, glucose substituted | cytosol | 2.4.1.52 | - | -
isoheptadecanoyl-lipoteichoic acid synthesis (n=24), linked, N-acetylglucosamine substituted | 24 UDP-N-acetylglucosamine + Isoheptadecanoyllipoteichoic acid (n=24), linked, unsubstituted ⇌ 24 UDP + Isoheptadecanoyllipoteichoic acid (n=24), linked, N-acetyl-D-glucosamine | cytosol | 2.7.8.- | - | -
isoheptadecanoyl-lipoteichoic acid synthesis (n=24), unlinked, D-alanine substituted | 24 ATP + 24 D-Alanine + Isoheptadecanoyllipoteichoic acid (n=24), linked, unsubstituted → 24 AMP + 48 H+ + 24 PPi + Isoheptadecanoyllipoteichoic acid (n=24), linked, D-alanine substituted | cytosol | - | - | -
b-ketoacyl synthetase (Anteiso-C17:0) | 17 H+ + 12 NADPH + 6 Malonyl-CoA + 2-Methylbutyryl-CoA → 5 H2O + 6 CO2 + 12 NADP + 7 CoA + fa12 | cytosol | - | - | -
FACOAL170(anteiso) | ATP + CoA + fa12 → AMP + PPi + fa12coa | cytosol | 6.2.1.3 | - | -
anteisoheptadecanoyl-glycerol-3-phosphate O-acyltransferase | Glycerol-3-phosphate + fa12coa → CoA + 1-anteisoheptadecanoyl-sn-glycerol 3-phosphate | cytosol | 2.3.1.15 | - | -
anteisoheptadecanoyl-1-acylglycerol-3-phosphate O-acyltransferase | fa12coa + 1-anteisoheptadecanoyl-sn-glycerol 3-phosphate → H+ + CoA + 1,2-dianteisoheptadecanoyl-sn-glycerol 3-phosphate | cytosol | 2.3.1.51 | - | -
anteisoheptadecanoyl-phosphatidate cytidylyltransferase | CTP + 1,2-dianteisoheptadecanoyl-sn-glycerol 3-phosphate ⇌ H+ + PPi + CDP-1,2-dianteisoheptadecanoylglycerol | cytosol | 2.7.7.41 | - | -
anteisoheptadecanoyl-CDPdiacylglycerol-serine O-phosphatidyltransferase | L-Serine + CDP-1,2-dianteisoheptadecanoylglycerol → 2 H+ + CMP + Dianteisoheptadecanoylphosphatidylserine | cytosol | 2.7.8.8 | - | -
anteisoheptadecanoyl-phosphatidylserine decarboxylase | 2 H+ + Dianteisoheptadecanoylphosphatidylserine ⇌ CO2 + Dianteisoheptadecanoylphosphatidylethanolamine | cytosol | 4.1.1.65 | - | -
anteisoheptadecanoyl-CDPdiacylglycerol:sn-glycerol-3-phosphate 3-phosphatidyltransferase | Glycerol-3-phosphate + CDP-1,2-dianteisoheptadecanoylglycerol ⇌ CMP + Dianteisoheptadecanoylphosphatidylglycerophosphate | cytosol | 2.7.8.5 | - | -
anteisoheptadecanoyl-Phosphatidylglycerophosphate phosphohydrolase | H2O + Dianteisoheptadecanoylphosphatidylglycerophosphate → H+ + Phosphate + Dianteisoheptadecanoylphosphatidylglycerol | cytosol | 3.1.3.27 | - | -
anteisoheptadecanoyl-phosphatidic acid phosphatase | H2O + 1,2-dianteisoheptadecanoyl-sn-glycerol 3-phosphate → H+ + Phosphate + 1,2-Dianteisoheptadecanoyl-sn-glycerol | cytosol | 3.1.3.4 | - | -
anteisoheptadecanoyl-UDP-glucosyltransferase (monoglucosyl) | UDP-glucose + 1,2-Dianteisoheptadecanoyl-sn-glycerol ⇌ UDP + Monoglucosyl-1,2 dianteisoheptadecanoylglycerol | cytosol | - | - | -
anteisoheptadecanoyl-UDP-glucosyltransferase (diglucosyl) | UDP-glucose + Monoglucosyl-1,2 dianteisoheptadecanoylglycerol ⇌ UDP + Diglucosyl-1,2 dianteisoheptadecanoylglycerol | cytosol | - | - | -
anteisoheptadecanoyl-lipoteichoic acid synthesis (n=24), linked, unsubstituted | 24 CDPglycerol + Diglucosyl-1,2 dianteisoheptadecanoylglycerol ⇌ 24 H+ + 24 CMP + Anteisoheptadecanoyllipoteichoic acid (n=24), linked, unsubstituted | cytosol | 2.7.8.12 | - | -
anteisoheptadecanoyl-lipoteichoic acid synthesis (n=24), linked, glucose substituted | 24 UDP-glucose + Anteisoheptadecanoyllipoteichoic acid (n=24), linked, unsubstituted ⇌ 24 UDP + Anteisoheptadecanoyllipoteichoic acid (n=24), linked, glucose substituted | cytosol | 2.4.1.52 | - | -
anteisoheptadecanoyl-lipoteichoic acid synthesis (n=24), linked, N-acetylglucosamine substituted | 24 UDP-N-acetylglucosamine + Anteisoheptadecanoyllipoteichoic acid (n=24), linked, unsubstituted ⇌ 24 UDP + Anteisoheptadecanoyllipoteichoic acid (n=24), linked, N-acetyl-D-glucosamine | cytosol | 2.7.8.- | - | -
anteisoheptadecanoyl-lipoteichoic acid synthesis (n=24), unlinked, D-alanine substituted | 24 ATP + 24 D-Alanine + Anteisoheptadecanoyllipoteichoic acid (n=24), linked, unsubstituted → 24 AMP + 48 H+ + 24 PPi + Anteisoheptadecanoyllipoteichoic acid (n=24), linked, D-alanine substituted | cytosol | - | - | -
2C-methyl-D-erythritol 2,4 cyclodiphosphate dehydratase | H+ + NADH + 2-C-methyl-D-erythritol2-4-cyclodiphosphate → H2O + NAD + 1-Hydroxy-2-methyl-2-butenyl 4-diphosphate | cytosol | - | - | -
iron (III) dicitrate transport via ABC system | H2O [cytosol] + ATP [cytosol] + fe3 [extracellular space] + 2 Citrate [extracellular space] → H+ [cytosol] + ADP [cytosol] + Phosphate [cytosol] + 2 Citrate [cytosol] + fe3 [cytosol] | several | - | - | -
pyruvate ferredoxin oxidoreductase | H+ + CO2 + Acetyl-CoA + 2 Reducedferredoxin ⇌ Pyruvate + CoA + 2 Oxidizedferredoxin | cytosol | 1.2.7.1, 1.2.7.2 | - | -
rxn11174 | Pyruvate + L-Glutamate ⇌ 2-Oxoglutarate + D-Alanine | cytosol | - | - | -
D-alanine-poly(phosphoribitol) ligase | 45 ATP + 45 D-Alanine + Prenol-45n teichoic acid → 45 AMP + 90 H+ + 45 PPi + Prenol-45n teichoic acid-alanine substituted | cytosol | 6.1.1.13 | - | -
stearoyl-lipoteichoic acid synthesis (n=24), unlinked, D-alanine substituted | 24 ATP + 24 D-Alanine + Stearoyllipoteichoic acid (n=24), linked, unsubstituted → 24 AMP + 48 H+ + 24 PPi + Stearoyllipoteichoic acid (n=24), linked, D-alanine substituted | cytosol | - | - | -
methylene tetrahydrofolate reductase (bifurcating) | 2 NAD + 2 Reducedferredoxin + 5-Methyltetrahydrofolate ⇌ 2 NADH + 5-10-Methylenetetrahydrofolate + 2 Oxidizedferredoxin | cytosol | - | - | -
pyridoxine 5'-phosphate oxidase (anaerboic | NAD + Pyridoxine phosphate ⇌ H+ + NADH + Pyridoxal phosphate | cytosol | 1.4.3.5 | - | -
protoporphyrinogen oxidase (anaerobic) | 3 Fumarate + ProtoporphyrinogenIX → 3 Succinate + Protoporphyrin | cytosol | 1.3.3.4 | - | -
UDP-N-acetylglucosamine pyrophosphorylase | UTP + N-Acetyl-D-glucosamine1-phosphate → PPi + UDP-N-acetyl-D-galactosamine | cytosol | - | - | -
TECA4S | H2O + 30 UDP-glucose + 30 UDP-N-acetyl-D-galactosamine ⇌ 30 H+ + 30 UDP + 30 UMP + tcam | cytosol | - | - | -
phosphopantothenate-cysteine ligase | CTP + L-Cysteine + 4-phosphopantothenate → H+ + Phosphate + CDP + (R)-4'-Phosphopantothenoyl-L-cysteine | cytosol | - | - | -
phosphoribosylaminoimidazole carboxylase (ATP-dependent) | H2O + ATP + CO2 + AIR → 2 H+ + ADP + Phosphate + 5'-Phosphoribosyl-4-carboxy-5-aminoimidazole | cytosol | - | - | -
choline dehydrogenase (FAD-dependent) | H+ + FAD + Choline → Betaine aldehyde + FADH2 | cytosol | 1.1.99.1 | - | -
CHLREDRAFT 140509 hypothetical protein  [SP:A8JHB7 CHLRE] | H2O + FAD + Betaine aldehyde → BET + FADH2 | cytosol | 1.1.99.1 | - | -
CDP-glycerol:poly(glycerophosphate) glycerophosphotransferase | 45 CDPglycerol + N-Acetyl-beta-D-mannosaminyl-1,4-N-acetyl-D- glucosaminyldiphosphoundecaprenol ⇌ 45 H+ + 45 CMP + Prenol-45n teichoic acid | cytosol | 2.7.8.12 | - | -
Poly(glycerol-phosphate) alpha-glucosyltransferase | 45 UDP-glucose + Prenol-45n teichoic acid ⇌ 45 UDP + Prenol-45n teichoic acid-glucose substituted | cytosol | 2.4.1.52 | - | -
stearoyl-1-acylglycerol-3-phosphate O-acyltransferase | H+ + strcoa + 1-octadecanoyl-sn-glycerol 3-phosphate → CoA + 1,2-dioctadecanoyl-sn-glycerol 3-phosphate | cytosol | 2.3.1.51 | - | -
CDP-diacylglycerol synthetase (n-C18:0) | CTP + 1,2-dioctadecanoyl-sn-glycerol 3-phosphate → H+ + PPi + CDP-1,2-dioctadecanoylglycerol | cytosol | 2.7.7.41 | - | -
Phosphatidylglycerol synthase (n-C18:0) | Glycerol-3-phosphate + CDP-1,2-dioctadecanoylglycerol → CMP + Phosphatidylglycerophosphate dioctadecanoyl | cytosol | 2.7.8.5 | - | -
phosphatidylglycerol phosphate phosphatase (n-C18:0) | H2O + Phosphatidylglycerophosphate dioctadecanoyl → H+ + Phosphate + Phosphatidylglycerol dioctadecanoyl | cytosol | 3.1.3.27 | - | -
Phosphatidylserine syntase (n-C18:0) | L-Serine + CDP-1,2-dioctadecanoylglycerol → 2 H+ + CMP + phosphatidylserine dioctadecanoyl | cytosol | 2.7.8.8 | - | -
Phosphatidylserine decarboxylase (n-C18:0) | 2 H+ + phosphatidylserine dioctadecanoyl → CO2 + phosphatidylethanolamine dioctadecanoyl | cytosol | 4.1.1.65 | - | -
Phosphatidate phosphatase (n-C18:0) | H2O + 1,2-dioctadecanoyl-sn-glycerol 3-phosphate → H+ + Phosphate + 1,2-Diacyl-sn-glycerol dioctadecanoyl | cytosol | 3.1.3.4 | - | -
stearoyl-UDP-glucosyltransferase (monoglucosyl) | UDP-glucose + 1,2-Diacyl-sn-glycerol dioctadecanoyl ⇌ UDP + Monoglucosyl-1,2 distearoylglycerol | cytosol | - | - | -
stearoyl-UDP-glucosyltransferase (diglucosyl) | UDP-glucose + Monoglucosyl-1,2 distearoylglycerol ⇌ UDP + Diglucosyl-1,2 distearoylglycerol | cytosol | - | - | -
stearoyl-lipoteichoic acid synthesis (n=24), linked, unsubstituted | 24 CDPglycerol + Diglucosyl-1,2 distearoylglycerol ⇌ 24 H+ + 24 CMP + Stearoyllipoteichoic acid (n=24), linked, unsubstituted | cytosol | 2.7.8.12 | - | -
stearoyl-lipoteichoic acid synthesis (n=24), linked, glucose substituted | 24 UDP-glucose + Stearoyllipoteichoic acid (n=24), linked, unsubstituted ⇌ 24 UDP + Stearoyllipoteichoic acid (n=24), linked, glucose substituted | cytosol | 2.4.1.52 | - | -
stearoyl-lipoteichoic acid synthesis (n=24), linked, N-acetylglucosamine substituted | 24 UDP-N-acetylglucosamine + Stearoyllipoteichoic acid (n=24), linked, unsubstituted ⇌ 24 UDP + Stearoyllipoteichoic acid (n=24), linked, N-acetyl-D-glucosamine | cytosol | 2.7.8.- | - | -
rxn11139 | Phosphate + Maltose ⇌ Glucose-1-phosphate + D-Glucose | cytosol | - | - | -
D-Glucose-1-phosphate:riboflavin 5'-phosphotransferase | Glucose-1-phosphate + Riboflavin ⇌ D-Glucose + FMN | cytosol | 2.7.1.42 | - | -
Aminotransferase | L-Phenylalanine + 4MOP ⇌ Phenylpyruvate + L-Leucine | cytosol | - | - | -
dimethylglycine dehydrogenase | H2O + H+ + FAD + Dimethylglycine ⇌ Formaldehyde + Sarcosine + FADH2 | cytosol | 1.5.99.2 | - | -
Dihydroneopterin aldolase | Dihydroneopterin ⇌ Glycolaldehyde + 2-amino-6-(hydroxymethyl)-7,8-dihydropteridin-4-ol | cytosol | - | - | -
Dihydropteroate synthase | ABEE + 2-amino-6-(hydroxymethyl)-7,8-dihydropteridin-4-ol ⇌ H2O + Dihydropteroate | cytosol | - | - | -
sirohydrochlorin dehydrogenase | NADP + Precorrin 2 ⇌ 2 H+ + NADPH + Sirohydrochlorin | cytosol | - | - | -
sirohydrochlorin ferrochelatase | Fe2+ + Sirohydrochlorin ⇌ 2 H+ + Siroheme | cytosol | - | - | -
5-deoxyribulose-1-phosphate aldolase | 5-deoxy-D-ribulose-1-phosphate-c0 ⇌ Acetaldehyde + Glycerone-phosphate | cytosol | 4.1.2.62 | - | -
Anaerobic Adenosine desoxribonucleotide-triphosphate reductase | ATP + H+ + Formate → H2O + CO2 + dATP | cytosol | - | - | -
Anaerobic Cytosine desoxribonucleotide-triphosphate reductase | H+ + Formate + CTP → H2O + CO2 + dCTP | cytosol | - | - | -
Anaerobic Guanine desoxribonucleotide-triphosphate reductase | H+ + GTP + Formate → H2O + CO2 + dGTP | cytosol | - | - | -
alpha or beta glcosidase (acting on maltohexose) | 2 H2O + Maltohexaose → 3 Maltose | extracellular space | 3.2.1.1 | - | -
glycosyl hydrolase family 35 protein | H2O + Lactose-6-phosphate → Phosphate + LACT | cytosol | 3.2.1.23 | - | -
alpha-galactosidase, putative / melibiase, putative / alpha-D-galactoside galactohydrolase, putative | H2O + Digalactosylceramide ⇌ Cerebroside + Galactose | cytosol | 3.2.1.22 | - | -
alpha-galactosidase, putative / melibiase, putative / alpha-D-galactoside galactohydrolase, putative | H2O + DGDG ⇌ Galactose + MGDG | cytosol | 3.2.1.22 | - | -
glycosyl hydrolase family 35 protein | H2O + GM1 ⇌ Galactose + GM2 | cytosol | 3.2.1.23 | - | -
rxn06752 | H2O + GM2 → Neu5Ac + GA2 | cytosol | 3.2.1.18 | - | -
Gal-beta1->3GalNAc-beta1->4Gal-beta1->4Glc-beta1->1'Cer galactohydrolase | H2O + GA1 → Galactose + GA2 | cytosol | 3.2.1.23 | - | -
Acylneuraminyl hydrolase | H2O + GQ1 → Neu5Ac + GT1b | cytosol | 3.2.1.18 | - | -
rxn03467 | H2O + GT1b → Neu5Ac + GD1b | cytosol | 3.2.1.18 | - | -
rxn06394 | H2O + GM3 → Neu5Ac + LacCer | cytosol | 3.2.1.18 | - | -
Gal-beta1->3GalNAc-beta1->4Gal-beta1->4Glc-beta1->1'Cer galactohydrolase | H2O + GA1 → beta D-Galactose + GA2 | cytosol | 3.2.1.23 | - | -
Gal-beta1->3GalNAc-beta1->4Gal-beta1->4Glc-beta1->1'Cer galactohydrolase | H2O + GA1 → GA2 + alpha-D-Galactose | cytosol | 3.2.1.23 | - | -